# Ubiquinone and other terpenoid-quinone biosynthesis - Helicobacter pylori Puno120
KEGG pathway hep00130
Organism: Helicobacter pylori Puno120 (Prokaryotes > Bacteria > Campylobacterota > Helicobacter)
The steps and any description are KEGG's general ones. This genome's genes are matched to them by orthology.
Class: Metabolism > Metabolism of cofactors and vitamins

Ubiquinone (UQ), also called coenzyme Q, and plastoquinone (PQ) are electron carriers in oxidative phosphorylation and photosynthesis, respectively. The quinoid nucleus of ubiquinone is derived from the shikimate pathway; 4-hydroxybenzoate is directly formed from chorismate in bacteria, while it can be formed from either chorismate or tyrosine in yeast. The following biosynthesis of terpenoid moiety involves reactions of prenylation, decarboxylation, and three hydroxylations alternating with three methylations. The order of these reactions are somewhat different between bacteria and yeast. Phylloquinone (vitamin K1), menaquinone (vitamin K2), and tocopherol (vitamin E) are fat-soluble vitamins. Phylloquinone is a compound present in all photosynthetic plants serving as a cofactor for photosystem I-mediated electron transport. Menaquinone is an obligatory component of the electron-transfer pathway in bacteria.

## Menaquinone biosynthesis, modified futalosine pathway (module M00931, complete in this genome)
1) Chorismate => 3-[(1-Carboxyvinyl)oxy]benzoate. Chorismate <=> 3-[(1-Carboxyvinyl)oxy]benzoate + H2O (R10666, EC 4.2.1.151). Catalysed by chorismate dehydratase: HPPN120_03850.
2) 3-[(1-Carboxyvinyl)oxy]benzoate => 6-Amino-6-deoxyfutalosine. S-Adenosyl-L-methionine + 3-[(1-Carboxyvinyl)oxy]benzoate + H2O <=> 6-Amino-6-deoxyfutalosine + L-Methionine + HCO3- (R10667, EC 2.5.1.120). Catalysed by aminodeoxyfutalosine synthase: HPPN120_03440.
3) 6-Amino-6-deoxyfutalosine => Dehypoxanthine futalosine. 6-Amino-6-deoxyfutalosine + H2O <=> Dehypoxanthine futalosine + Adenine (R10668, EC 3.2.2.30). Catalysed by adenosylhomocysteine/aminodeoxyfutalosine nucleosidase: HPPN120_00450.
4) Dehypoxanthine futalosine => Cyclic dehypoxanthine futalosine. Dehypoxanthine futalosine + S-Adenosyl-L-methionine <=> Cyclic dehypoxanthine futalosine + 5'-Deoxyadenosine + L-Methionine (R08588, EC 1.21.98.1). Catalysed by cyclic dehypoxanthinyl futalosine synthase: HPPN120_03430.
5) Cyclic dehypoxanthine futalosine => 1,4-Dihydroxy-6-naphthoate. Cyclic dehypoxanthine futalosine <=> 1,4-Dihydroxy-6-naphthoate + Glycerone (R08589, EC 4.1.99.29). Catalysed by 5,8-dihydroxy-2-naphthoate synthase: HPPN120_00785.

## Further reactions
- 4-Hydroxybenzoate + all-trans-Polyprenyl diphosphate => 4-Hydroxy-3-polyprenylbenzoate. all-trans-Polyprenyl diphosphate + 4-Hydroxybenzoate <=> 4-Hydroxy-3-polyprenylbenzoate + Diphosphate (R05000, EC 2.5.1.39). Catalysed by 4-hydroxybenzoate polyprenyltransferase: ubiA (HPPN120_06690).
- 2-Methoxy-6-all-trans-polyprenyl-1,4-benzoquinol => 5-Methoxy-2-methyl-3-(all-trans-polyprenyl)benzene-1,4-diol. S-Adenosyl-L-methionine + 2-Methoxy-6-all-trans-polyprenyl-1,4-benzoquinol <=> S-Adenosyl-L-homocysteine + 5-Methoxy-2-methyl-3-(all-trans-polyprenyl)benzene-1,4-diol (R09737, EC 2.1.1.201). Catalysed by demethylmenaquinone methyltransferase / 2-methoxy-6-polyprenyl-1,4-benzoquinol methylase: ubiE (HPPN120_07265).
- Demethylmenaquinol => Menaquinol. Demethylmenaquinol + S-Adenosyl-L-methionine <=> Menaquinol + S-Adenosyl-L-homocysteine (R09736, EC 2.1.1.163). Catalysed by demethylmenaquinone methyltransferase / 2-methoxy-6-polyprenyl-1,4-benzoquinol methylase: ubiE.
- 4-Hydroxy-3-polyprenylbenzoate => 2-Polyprenylphenol. 2-Polyprenylphenol + CO2 <=> 4-Hydroxy-3-polyprenylbenzoate (R04985, EC 4.1.1.98). Catalysed by 4-hydroxy-3-polyprenylbenzoate decarboxylase: HPPN120_05110; flavin prenyltransferase: HPPN120_07225.
- 6-Amino-6-deoxyfutalosine => Futalosine. 6-Amino-6-deoxyfutalosine + H2O <=> Futalosine + Ammonia (R10695, EC 3.5.4.40). Catalysed by aminodeoxyfutalosine deaminase: HPPN120_01350.
- 2-Polyprenyl-6-methoxy-1,4-benzoquinone + S-Adenosyl-L-methionine <=> 2-Polyprenyl-3-methyl-6-methoxy-1,4-benzoquinone + S-Adenosyl-L-homocysteine (R08774). Catalysed by demethylmenaquinone methyltransferase / 2-methoxy-6-polyprenyl-1,4-benzoquinol methylase: ubiE.

## Modules complete in this genome
- Menaquinone biosynthesis, modified futalosine pathway (M00931)
